Pathway: Metabolic pathways - Ligilactobacillus murinus (part 2 of 3)
KEGG pathway lmur01100
Organism: Ligilactobacillus murinus (Prokaryotes > Bacteria > Bacilli > Ligilactobacillus)
Genes are placed on KEGG's reference pathway by orthology. The organism may not use every step.
Only part of this genome's gene assignments is listed here.

Further reactions
- 3-Oxooctanoyl-[acp] <=> (3R)-3-Hydroxyoctanoyl-[acyl-carrier protein]. (3R)-3-Hydroxyoctanoyl-[acyl-carrier protein] + NADP+ <=> 3-Oxooctanoyl-[acp] + NADPH + H+ (R04536, EC 1.1.1.100). Catalysed by 3-oxoacyl-[acyl-carrier protein] reductase: CPS94_02055, CPS94_09795.
- (3R)-3-Hydroxyoctanoyl-[acyl-carrier protein] <=> trans-Oct-2-enoyl-[acp]. (3R)-3-Hydroxyoctanoyl-[acyl-carrier protein] <=> trans-Oct-2-enoyl-[acp] + H2O (R04537, EC 4.2.1.59). Catalysed by 3-hydroxyacyl-[acyl-carrier-protein] dehydratase: CPS94_05560, CPS94_05580.
- 3-Oxodecanoyl-[acp] <=> (3R)-3-Hydroxydecanoyl-[acyl-carrier protein]. (3R)-3-Hydroxydecanoyl-[acyl-carrier protein] + NADP+ <=> 3-Oxodecanoyl-[acp] + NADPH (R04534, EC 1.1.1.100). Catalysed by 3-oxoacyl-[acyl-carrier protein] reductase: CPS94_02055, CPS94_09795.
- (3R)-3-Hydroxydecanoyl-[acyl-carrier protein] <=> trans-Dec-2-enoyl-[acp]. (3R)-3-Hydroxydecanoyl-[acyl-carrier protein] <=> trans-Dec-2-enoyl-[acp] + H2O (R04535, EC 4.2.1.59). Catalysed by 3-hydroxyacyl-[acyl-carrier-protein] dehydratase: CPS94_05560, CPS94_05580.
- 3-Oxododecanoyl-[acp] <=> (3R)-3-Hydroxydodecanoyl-[acyl-carrier protein]. (3R)-3-Hydroxydodecanoyl-[acyl-carrier protein] + NADP+ <=> 3-Oxododecanoyl-[acp] + NADPH + H+ (R04964, EC 1.1.1.100). Catalysed by 3-oxoacyl-[acyl-carrier protein] reductase: CPS94_02055, CPS94_09795.
- (3R)-3-Hydroxydodecanoyl-[acyl-carrier protein] <=> trans-Dodec-2-enoyl-[acp]. (3R)-3-Hydroxydodecanoyl-[acyl-carrier protein] <=> trans-Dodec-2-enoyl-[acp] + H2O (R04965, EC 4.2.1.59). Catalysed by 3-hydroxyacyl-[acyl-carrier-protein] dehydratase: CPS94_05560, CPS94_05580.
- 3-Oxotetradecanoyl-[acp] <=> (3R)-3-Hydroxytetradecanoyl-[acyl-carrier protein]. (3R)-3-Hydroxytetradecanoyl-[acyl-carrier protein] + NADP+ <=> 3-Oxotetradecanoyl-[acp] + NADPH + H+ (R04566, EC 1.1.1.100). Catalysed by 3-oxoacyl-[acyl-carrier protein] reductase: CPS94_02055, CPS94_09795.
- (3R)-3-Hydroxytetradecanoyl-[acyl-carrier protein] <=> trans-Tetradec-2-enoyl-[acp]. (3R)-3-Hydroxytetradecanoyl-[acyl-carrier protein] <=> trans-Tetradec-2-enoyl-[acp] + H2O (R04568, EC 4.2.1.59). Catalysed by 3-hydroxyacyl-[acyl-carrier-protein] dehydratase: CPS94_05560, CPS94_05580.
- 3-Oxohexadecanoyl-[acp] <=> (3R)-3-Hydroxypalmitoyl-[acyl-carrier protein]. (3R)-3-Hydroxypalmitoyl-[acyl-carrier protein] + NADP+ <=> 3-Oxohexadecanoyl-[acp] + NADPH + H+ (R04543, EC 1.1.1.100). Catalysed by 3-oxoacyl-[acyl-carrier protein] reductase: CPS94_02055, CPS94_09795.
- (3R)-3-Hydroxypalmitoyl-[acyl-carrier protein] <=> trans-Hexadec-2-enoyl-[acp]. (3R)-3-Hydroxypalmitoyl-[acyl-carrier protein] <=> trans-Hexadec-2-enoyl-[acp] + H2O (R04544, EC 4.2.1.59). Catalysed by 3-hydroxyacyl-[acyl-carrier-protein] dehydratase: CPS94_05560, CPS94_05580.
- Acetyl-CoA <=> Malonyl-CoA. ATP + Acetyl-CoA + HCO3- <=> ADP + Orthophosphate + Malonyl-CoA (R00742, EC 6.4.1.2). Catalysed by acetyl-CoA carboxylase, biotin carboxylase subunit: accC (CPS94_05555); acetyl-CoA carboxylase carboxyl transferase subunit alpha: CPS94_05545; acetyl-CoA carboxylase carboxyl transferase subunit beta: accD (CPS94_05550); acetyl-CoA carboxylase biotin carboxyl carrier protein: accB (CPS94_05565).
- 2-Hydroxymuconate <=> gamma-Oxalocrotonate (R03966, EC 5.3.2.6). Catalysed by 4-oxalocrotonate tautomerase: CPS94_03780.
- Acetaldehyde <=> Acetyl-CoA. Acetaldehyde + CoA + NAD+ <=> Acetyl-CoA + NADH + H+ (R00228, EC 1.2.1.10). Catalysed by acetaldehyde dehydrogenase / alcohol dehydrogenase: CPS94_07335.
- 2-Hydroxy-5-methyl-cis,cis-muconate <=> 2-Oxo-5-methyl-cis-muconate (R05389, EC 5.3.2.6). Catalysed by 4-oxalocrotonate tautomerase: CPS94_03780.
- Pyruvate <=> Oxaloacetate. ATP + Pyruvate + HCO3- <=> ADP + Orthophosphate + Oxaloacetate (R00344, EC 6.4.1.1). Catalysed by pyruvate carboxylase: CPS94_04715.
- (R)-3-Hydroxybutanoyl-CoA <=> Crotonoyl-CoA. (R)-3-Hydroxybutanoyl-CoA <=> Crotonoyl-CoA + H2O (R03027, EC 4.2.1.55). Catalysed by 3-hydroxybutyryl-CoA dehydratase: CPS94_02285.
- 2-Oxoglutarate <=> L-Glutamate. L-Glutamate + NADP+ + H2O <=> 2-Oxoglutarate + Ammonia + NADPH + H+ (R00248, EC 1.4.1.4). Catalysed by glutamate dehydrogenase (NADP+): CPS94_06545.
- D-Erythrose 4-phosphate + Glycerone phosphate <=> Sedoheptulose 1,7-bisphosphate. Sedoheptulose 1,7-bisphosphate <=> Glycerone phosphate + D-Erythrose 4-phosphate (R01829, EC 4.1.2.13). Catalysed by fructose-bisphosphate aldolase, class II: fba.
- Dihydropteroate <=> Dihydrofolate. ATP + Dihydropteroate + L-Glutamate <=> ADP + Orthophosphate + Dihydrofolate (R02237, EC 6.3.2.12, 6.3.2.17). Catalysed by dihydrofolate synthase / folylpolyglutamate synthase: CPS94_04965.
- Dihydrofolate <=> Tetrahydrofolate. Tetrahydrofolate + NAD+ <=> Dihydrofolate + NADH + H+ (R00936, EC 1.5.1.3). Catalysed by dihydrofolate reductase: CPS94_03330.
- Dihydrofolate <=> Tetrahydrofolate. Tetrahydrofolate + NADP+ <=> Dihydrofolate + NADPH + H+ (R00939, EC 1.5.1.3). Catalysed by dihydrofolate reductase: CPS94_03330.
- 5'-Methylthioadenosine <=> 5-Methylthio-D-ribose. 5'-Methylthioadenosine + H2O <=> Adenine + 5-Methylthio-D-ribose (R01401, EC 3.2.2.9). Catalysed by adenosylhomocysteine nucleosidase: CPS94_04805.
- Pyruvate <=> (S)-2-Acetolactate. (S)-2-Acetolactate + CO2 <=> 2 Pyruvate (R00226, EC 2.2.1.6). Catalysed by acetolactate synthase I/II/III large subunit: CPS94_10305.
- 3-Methyl-2-oxobutanoic acid <=> L-Valine. L-Valine + 2-Oxoglutarate <=> 3-Methyl-2-oxobutanoic acid + L-Glutamate (R01214, EC 2.6.1.42). Catalysed by branched-chain amino acid aminotransferase: CPS94_09415.
- 2-Oxobutanoate <=> (S)-2-Aceto-2-hydroxybutanoate. Pyruvate + 2-Oxobutanoate <=> (S)-2-Aceto-2-hydroxybutanoate + CO2 (R08648, EC 2.2.1.6). Catalysed by acetolactate synthase I/II/III large subunit: CPS94_10305.
- (S)-3-Methyl-2-oxopentanoic acid <=> L-Isoleucine. L-Isoleucine + 2-Oxoglutarate <=> (S)-3-Methyl-2-oxopentanoic acid + L-Glutamate (R02199, EC 2.6.1.42). Catalysed by branched-chain amino acid aminotransferase: CPS94_09415.
- 2-Succinylbenzoate <=> 2-Succinylbenzoyl-CoA. ATP + 2-Succinylbenzoate + CoA <=> AMP + Diphosphate + 2-Succinylbenzoyl-CoA (R04030, EC 6.2.1.26). Catalysed by o-succinylbenzoate---CoA ligase: menE (CPS94_10450).
- 2-Succinylbenzoyl-CoA <=> 1,4-Dihydroxy-2-naphthoyl-CoA. 2-Succinylbenzoyl-CoA <=> 1,4-Dihydroxy-2-naphthoyl-CoA + H2O (R07263, EC 4.1.3.36). Catalysed by naphthoate synthase: CPS94_10455.
- 1,4-Dihydroxy-2-naphthoyl-CoA <=> 1,4-Dihydroxy-2-naphthoate. 1,4-Dihydroxy-2-naphthoyl-CoA + H2O <=> 1,4-Dihydroxy-2-naphthoate + CoA (R07262, EC 3.1.2.28). Catalysed by 1,4-dihydroxy-2-naphthoyl-CoA hydrolase: CPS94_10460.
- L-Glutamate <=> L-Glutamyl-tRNA(Glu). tRNA(Glu) + L-Glutamate + ATP <=> L-Glutamyl-tRNA(Glu) + Diphosphate + AMP (R05578, EC 6.1.1.24). Catalysed by nondiscriminating glutamyl-tRNA synthetase: CPS94_06915.
- Protoporphyrin <=> Heme. Protoporphyrin + Fe2+ <=> Heme + 2 H+ (R00310, EC 4.98.1.1). Catalysed by protoporphyrin/coproporphyrin ferrochelatase: CPS94_09065.
- 2-Phosphoglycolate <=> Glycolate. 2-Phosphoglycolate + H2O <=> Glycolate + Orthophosphate (R01334, EC 3.1.3.18). Catalysed by phosphoglycolate phosphatase: CPS94_07580.
- Glycine <=> Ammonia. Glycine + Tetrahydrofolate + NAD+ <=> 5,10-Methylenetetrahydrofolate + Ammonia + CO2 + NADH + H+ (R01221, EC 1.4.1.27). Catalysed by dihydrolipoyl dehydrogenase: lpdA (CPS94_00755).
- 3-Ketoglutaryl-[acp] methyl ester <=> 3-Hydroxyglutaryl-[acp] methyl ester. 3-Ketoglutaryl-[acp] methyl ester + NADPH + H+ <=> 3-Hydroxyglutaryl-[acp] methyl ester + NADP+ (R10116, EC 1.1.1.100). Catalysed by 3-oxoacyl-[acyl-carrier protein] reductase: CPS94_02055, CPS94_09795.
- 3-Hydroxyglutaryl-[acp] methyl ester <=> Enoylglutaryl-[acp] methyl ester. 3-Hydroxyglutaryl-[acp] methyl ester <=> Enoylglutaryl-[acp] methyl ester + H2O (R10117, EC 4.2.1.59). Catalysed by 3-hydroxyacyl-[acyl-carrier-protein] dehydratase: CPS94_05560, CPS94_05580.
- 3-Ketopimeloyl-[acp] methyl ester <=> 3-Hydroxypimeloyl-[acp] methyl ester. 3-Ketopimeloyl-[acp] methyl ester + NADPH + H+ <=> 3-Hydroxypimeloyl-[acp] methyl ester + NADP+ (R10120, EC 1.1.1.100). Catalysed by 3-oxoacyl-[acyl-carrier protein] reductase: CPS94_02055, CPS94_09795.
- 3-Hydroxypimeloyl-[acp] methyl ester <=> Enoylpimeloyl-[acp] methyl ester. 3-Hydroxypimeloyl-[acp] methyl ester <=> Enoylpimeloyl-[acp] methyl ester + H2O (R10121, EC 4.2.1.59). Catalysed by 3-hydroxyacyl-[acyl-carrier-protein] dehydratase: CPS94_05560, CPS94_05580.
- Uridine <=> alpha-D-Ribose 1-phosphate. Uridine + Orthophosphate <=> Uracil + alpha-D-Ribose 1-phosphate (R01876, EC 2.4.2.2). Catalysed by pyrimidine-nucleoside phosphorylase: deoA (CPS94_02995).
- Guanosine <=> alpha-D-Ribose 1-phosphate. Guanosine + Orthophosphate <=> Guanine + alpha-D-Ribose 1-phosphate (R02147, EC 2.4.2.1). Catalysed by purine-nucleoside phosphorylase: deoD (CPS94_02990).
- 5-Amino-6-(5'-phospho-D-ribitylamino)uracil <=> 5-Amino-6-(1-D-ribitylamino)uracil. 5-Amino-6-(5'-phospho-D-ribitylamino)uracil + H2O <=> 5-Amino-6-(1-D-ribitylamino)uracil + Orthophosphate (R07280, EC 3.1.3.104). Catalysed by 5-amino-6-(5-phospho-D-ribitylamino)uracil phosphatase: CPS94_03775.
- Riboflavin <=> FMN. ATP + Riboflavin <=> ADP + FMN (R00549, EC 2.7.1.26). Catalysed by riboflavin kinase / FMN adenylyltransferase: ribF (CPS94_02755).
- FMN <=> FAD. ATP + FMN <=> Diphosphate + FAD (R00161, EC 2.7.7.2). Catalysed by riboflavin kinase / FMN adenylyltransferase: ribF.
- Adenylyl-[sulfur-carrier protein] <=> Thiocarboxy-[sulfur-carrier protein]. [Enzyme]-S-sulfanylcysteine + Adenylyl-[sulfur-carrier protein] + Reduced acceptor <=> AMP + Thiocarboxy-[sulfur-carrier protein] + [Enzyme]-cysteine + Acceptor (R07461, EC 2.8.1.4). Catalysed by tRNA uracil 4-sulfurtransferase: CPS94_04975.
- 1,4-Dihydroxy-2-naphthoate + all-trans-Polyprenyl diphosphate <=> Demethylmenaquinol. all-trans-Polyprenyl diphosphate + 1,4-Dihydroxy-2-naphthoate <=> Demethylmenaquinol + Diphosphate + CO2 (R10757, EC 2.5.1.74). Catalysed by 1,4-dihydroxy-2-naphthoate polyprenyltransferase: CPS94_00465, CPS94_10670.
- L-Cystathionine <=> L-Homocysteine. L-Cystathionine + H2O <=> L-Homocysteine + Ammonia + Pyruvate (R01286, EC 4.4.1.13). Catalysed by cysteine-S-conjugate beta-lyase: CPS94_00280; cysteine-S-conjugate beta-lyase: CPS94_10740.
- Coproporphyrin III <=> Fe-coproporphyrin III. Fe-coproporphyrin III + 2 H+ <=> Coproporphyrin III + Fe2+ (R11329, EC 4.99.1.9). Catalysed by protoporphyrin/coproporphyrin ferrochelatase: CPS94_09065.
- Nicotinate D-ribonucleotide <=> Deamino-NAD+. ATP + Nicotinate D-ribonucleotide <=> Diphosphate + Deamino-NAD+ (R03005, EC 2.7.7.18). Catalysed by nicotinate-nucleotide adenylyltransferase: nadD (CPS94_04495).
- Deamino-NAD+ <=> NAD+. ATP + Deamino-NAD+ + Ammonia <=> AMP + Diphosphate + NAD+ (R00189, EC 6.3.1.5). Catalysed by NAD+ synthase: CPS94_07010.
- L-Leucine <=> 4-Methyl-2-oxopentanoate. L-Leucine + 2-Oxoglutarate <=> 4-Methyl-2-oxopentanoate + L-Glutamate (R01090, EC 2.6.1.42). Catalysed by branched-chain amino acid aminotransferase: CPS94_09415.
- Enzyme N6-(dihydrolipoyl)lysine <=> Enzyme N6-(lipoyl)lysine. Enzyme N6-(dihydrolipoyl)lysine + NAD+ <=> Enzyme N6-(lipoyl)lysine + NADH + H+ (R07618, EC 1.8.1.4). Catalysed by dihydrolipoyl dehydrogenase: lpdA.
- Oxaloacetate <=> Phosphoenolpyruvate. ATP + Oxaloacetate <=> ADP + Phosphoenolpyruvate + CO2 (R00341, EC 4.1.1.49). Catalysed by phosphoenolpyruvate carboxykinase (ATP): CPS94_06260.
- D-Fructose 6-phosphate <=> D-Mannose 6-phosphate. D-Mannose 6-phosphate <=> D-Fructose 6-phosphate (R00772, EC 5.3.1.8). Catalysed by mannose-6-phosphate isomerase: manA (CPS94_05380).
- 4-(Cytidine 5'-diphospho)-2-C-methyl-D-erythritol <=> 2-Phospho-4-(cytidine 5'-diphospho)-2-C-methyl-D-erythritol. 4-(Cytidine 5'-diphospho)-2-C-methyl-D-erythritol + ATP <=> 2-Phospho-4-(cytidine 5'-diphospho)-2-C-methyl-D-erythritol + ADP (R05634, EC 2.7.1.148). Catalysed by 4-diphosphocytidyl-2-C-methyl-D-erythritol kinase: CPS94_00770.
- Anthraniloyl-CoA <=> 2-Methylquinolin-4-ol. Anthraniloyl-CoA + 2 Malonyl-CoA <=> 2-Methylquinolin-4-ol + 3 CO2 + 3 CoA (R12049, EC 2.3.1.-). Catalysed by acyl carrier protein: acpP (CPS94_04205).
- Shikimate <=> Shikimate 3-phosphate. ATP + Shikimate <=> ADP + Shikimate 3-phosphate (R02412, EC 2.7.1.71). Catalysed by shikimate kinase: CPS94_09150.
- Shikimate 3-phosphate <=> 5-O-(1-Carboxyvinyl)-3-phosphoshikimate. Phosphoenolpyruvate + Shikimate 3-phosphate <=> Orthophosphate + 5-O-(1-Carboxyvinyl)-3-phosphoshikimate (R03460, EC 2.5.1.19). Catalysed by 3-phosphoshikimate 1-carboxyvinyltransferase: aroA (CPS94_09145).
- 5-O-(1-Carboxyvinyl)-3-phosphoshikimate <=> Chorismate. 5-O-(1-Carboxyvinyl)-3-phosphoshikimate <=> Chorismate + Orthophosphate (R01714, EC 4.2.3.5). Catalysed by chorismate synthase: CPS94_09140.
- 2-Oxo-3-hydroxy-4-phosphobutanoate <=> O-Phospho-4-hydroxy-L-threonine. O-Phospho-4-hydroxy-L-threonine + 2-Oxoglutarate <=> 2-Oxo-3-hydroxy-4-phosphobutanoate + L-Glutamate (R05085, EC 2.6.1.52). Catalysed by phosphoserine aminotransferase: CPS94_07945.
- Inosine <=> Hypoxanthine. Inosine + Orthophosphate <=> Hypoxanthine + alpha-D-Ribose 1-phosphate (R01863, EC 2.4.2.1). Catalysed by purine-nucleoside phosphorylase: deoD.
- Thiamin monophosphate <=> Thiamine. Thiamin monophosphate + H2O <=> Thiamine + Orthophosphate (R02135, EC 3.1.3.100). Catalysed by ribosome biogenesis GTPase / thiamine phosphate phosphatase: rsgA (CPS94_04250).
- Thiamine <=> Thiamin diphosphate. ATP + Thiamine <=> AMP + Thiamin diphosphate (R00619, EC 2.7.6.2). Catalysed by thiamine pyrophosphokinase: CPS94_04240.
- N-(5-Phospho-D-ribosyl)anthranilate <=> 1-(2-Carboxyphenylamino)-1-deoxy-D-ribulose 5-phosphate (R03509, EC 5.3.1.24). Catalysed by phosphoribosylanthranilate isomerase: CPS94_07565.
- Acetyl-CoA + Malonyl-[acyl-carrier protein] <=> Acetoacetyl-[acp]. Acetyl-CoA + Malonyl-[acyl-carrier protein] <=> Acetoacetyl-[acp] + CoA + CO2 (R10707, EC 2.3.1.180). Catalysed by 3-oxoacyl-[acyl-carrier-protein] synthase III: CPS94_06985.
- L-Serine <=> Pyruvate. L-Serine <=> Pyruvate + Ammonia (R00220, EC 4.3.1.17). Catalysed by L-serine dehydratase: CPS94_01575, sdaAA (CPS94_01580).
- Decaprenol phosphate + UDP-N-acetyl-D-glucosamine <=> GlcNAc-pyrophosphoryldecaprenol. UDP-N-acetyl-D-glucosamine + Decaprenol phosphate <=> UMP + GlcNAc-pyrophosphoryldecaprenol (R12075, EC 2.7.8.35). Catalysed by UDP-GlcNAc:undecaprenyl-phosphate/decaprenyl-phosphate GlcNAc-1-phosphate transferase: CPS94_01450.
- S-Adenosyl-L-methionine <=> S-Adenosyl-L-homocysteine. S-Adenosyl-L-methionine + DNA cytosine <=> S-Adenosyl-L-homocysteine + 5-Methylcytosine in DNA (R04858, EC 2.1.1.37). Catalysed by DNA (cytosine-5)-methyltransferase 1: CPS94_07410, CPS94_10520, CPS94_10605.
- 1D-myo-Inositol 3-phosphate <=> myo-Inositol. 1D-myo-Inositol 3-phosphate + H2O <=> myo-Inositol + Orthophosphate (R01187, EC 3.1.3.25). Catalysed by myo-inositol-1(or 4)-monophosphatase: CPS94_04735.
- Dihydrolipoylprotein <=> Lipoylprotein. Dihydrolipoylprotein + NAD+ <=> Lipoylprotein + NADH + H+ (R03815, EC 1.8.1.4). Catalysed by dihydrolipoyl dehydrogenase: lpdA.
- 1-Acyl-sn-glycerol 3-phosphate <=> Phosphatidate. Phosphatidate + CoA <=> 1-Acyl-sn-glycerol 3-phosphate + Acyl-CoA (R02241, EC 2.3.1.51). Catalysed by 1-acyl-sn-glycerol-3-phosphate acyltransferase: CPS94_03950.
- (S)-1-Pyrroline-5-carboxylate <=> L-Proline. L-Proline + NAD+ <=> (S)-1-Pyrroline-5-carboxylate + NADH + H+ (R01248, EC 1.5.1.2). Catalysed by pyrroline-5-carboxylate reductase: proC.
- 3-Phosphonooxypyruvate <=> O-Phospho-L-serine. O-Phospho-L-serine + 2-Oxoglutarate <=> 3-Phosphonooxypyruvate + L-Glutamate (R04173, EC 2.6.1.52). Catalysed by phosphoserine aminotransferase: CPS94_07945.
- Chorismate <=> Prephenate (R01715, EC 5.4.99.5). Catalysed by chorismate mutase: CPS94_09135.
- alpha-D-Glucose 6-phosphate <=> D-Glucose 1-phosphate. D-Glucose 1-phosphate <=> alpha-D-Glucose 6-phosphate (R00959, EC 5.4.2.2). Catalysed by phosphoglucomutase: CPS94_01555.
- Phosphatidate <=> CDP-diacylglycerol. CTP + Phosphatidate <=> Diphosphate + CDP-diacylglycerol (R01799, EC 2.7.7.41). Catalysed by phosphatidate cytidylyltransferase: CPS94_02685.
- L-Ornithine <=> Putrescine. L-Ornithine <=> Putrescine + CO2 (R00670, EC 4.1.1.17). Catalysed by ornithine decarboxylase: CPS94_00205.
- UDP-N-acetyl-alpha-D-glucosamine <=> UDP-N-acetyl-D-mannosamine (R00420, EC 5.1.3.14). Catalysed by UDP-N-acetylglucosamine 2-epimerase (non-hydrolysing): CPS94_06510.
- UDP-alpha-D-galactose <=> UDP-alpha-D-galactofuranose (R00505, EC 5.4.99.9). Catalysed by UDP-galactopyranose mutase: glf (CPS94_09560).
- D-Ribose 5-phosphate <=> 5-Phospho-alpha-D-ribose 1-diphosphate. ATP + D-Ribose 5-phosphate <=> AMP + 5-Phospho-alpha-D-ribose 1-diphosphate (R01049, EC 2.7.6.1). Catalysed by ribose-phosphate pyrophosphokinase: CPS94_00800, CPS94_06680.
- 2-Oxoadipate <=> Glutaryl-CoA. 2-Oxoadipate + CoA + NAD+ <=> Glutaryl-CoA + CO2 + NADH + H+ (R01933, EC 1.2.1.-). Catalysed by dihydrolipoyl dehydrogenase: lpdA.
- 3-Oxostearoyl-[acp] <=> (3R)-3-Hydroxyoctadecanoyl-[acyl-carrier protein]. 3-Oxostearoyl-[acp] + NADPH + H+ <=> (3R)-3-Hydroxyoctadecanoyl-[acyl-carrier protein] + NADP+ (R07763, EC 1.1.1.100). Catalysed by 3-oxoacyl-[acyl-carrier protein] reductase: CPS94_02055, CPS94_09795.
- (3R)-3-Hydroxyoctadecanoyl-[acyl-carrier protein] <=> (2E)-Octadecenoyl-[acp]. (3R)-3-Hydroxyoctadecanoyl-[acyl-carrier protein] <=> (2E)-Octadecenoyl-[acp] + H2O (R07764, EC 2.3.1.-, 4.2.1.-). Catalysed by 3-hydroxyacyl-[acyl-carrier-protein] dehydratase: CPS94_05560, CPS94_05580.
- Octanoic acid <=> [Lipoyl-carrier protein E2]-N6-octanoyl-L-lysine. ATP + Octanoic acid + Lipoyl-carrier protein E2 <=> [Lipoyl-carrier protein E2]-N6-octanoyl-L-lysine + AMP + Diphosphate (R12429, EC 6.3.1.20). Catalysed by lipoate---protein ligase: CPS94_00760.
- Retinol <=> Retinal. Retinol + NAD+ <=> Retinal + NADH + H+ (R02124, EC 1.1.1.1). Catalysed by alcohol dehydrogenase, propanol-preferring: CPS94_10410.
- CoA <=> Acyl-carrier protein. CoA + Apo-[acyl-carrier protein] <=> Adenosine 3',5'-bisphosphate + Acyl-carrier protein (R01625, EC 2.7.8.7). Catalysed by holo-[acyl-carrier protein] synthase: acpS (CPS94_00490).
- Propanoyl-CoA <=> Propanoyl phosphate. Propanoyl-CoA + Orthophosphate <=> Propanoyl phosphate + CoA (R00921, EC 2.3.1.8). Catalysed by phosphate acetyltransferase: pta.
- L-Glutamate <=> L-Glutamine. L-Glutamine + H2O <=> L-Glutamate + Ammonia (R00256, EC 3.5.1.2, 6.3.5.5). Catalysed by carbamoyl-phosphate synthase large subunit: CPS94_03560; carbamoyl-phosphate synthase small subunit: CPS94_03565; phosphoribosylformylglycinamidine synthase subunit PurQ / glutaminase: CPS94_02115.
- L-Glutamate <=> D-Glutamate (R00260, EC 5.1.1.3). Catalysed by glutamate racemase: murI (CPS94_03510).
- Pyridoxine <=> Pyridoxine phosphate. ATP + Pyridoxine <=> ADP + Pyridoxine phosphate (R01909, EC 2.7.1.35). Catalysed by pyridoxine kinase: CPS94_08430, CPS94_09235.
- L-Aspartate <=> D-Aspartate (R00491, EC 5.1.1.13). Catalysed by aspartate racemase: CPS94_09055.
- Acetyl phosphate <=> Acetate. Acetyl phosphate + H2O <=> Acetate + Orthophosphate (R00317, EC 3.6.1.7). Catalysed by acylphosphatase: CPS94_04605.
- Pyruvate <=> Acetyl-CoA. Pyruvate + CoA + NAD+ <=> Acetyl-CoA + CO2 + NADH + H+ (R00209, EC 1.2.1.104). Catalysed by pyruvate dehydrogenase E1 component subunit alpha: pdhA (CPS94_00740); pyruvate dehydrogenase E1 component subunit beta: CPS94_00745; dihydrolipoyl dehydrogenase: lpdA; pyruvate dehydrogenase E2 component (dihydrolipoyllysine-residue acetyltransferase): CPS94_00750.
- Pyruvate <=> Acetyl-CoA. Acetyl-CoA + Formate <=> CoA + Pyruvate (R00212, EC 2.3.1.54). Catalysed by formate C-acetyltransferase: pflB (CPS94_09175).
- Pyruvate <=> (S)-Lactate. (S)-Lactate + NAD+ <=> Pyruvate + NADH + H+ (R00703, EC 1.1.1.27). Catalysed by L-lactate dehydrogenase: CPS94_05635, CPS94_07165.
- Pyruvate <=> (R)-Lactate. (R)-Lactate + NAD+ <=> Pyruvate + NADH + H+ (R00704, EC 1.1.1.28). Catalysed by D-lactate dehydrogenase: CPS94_03935.
- Pyruvate <=> L-Cysteine. L-Cysteine + H2O <=> Hydrogen sulfide + Pyruvate + Ammonia (R00782, EC 4.4.1.13). Catalysed by cysteine-S-conjugate beta-lyase: CPS94_00280; cysteine-S-conjugate beta-lyase: CPS94_10740.
- L-Cystine <=> Thiocysteine. L-Cystine + H2O <=> Pyruvate + Ammonia + Thiocysteine (R02408, EC 4.4.1.13). Catalysed by cysteine-S-conjugate beta-lyase: CPS94_00280; cysteine-S-conjugate beta-lyase: CPS94_10740.
- D-Alanine <=> D-Alanyl-D-alanine. ATP + 2 D-Alanine <=> ADP + Orthophosphate + D-Alanyl-D-alanine (R01150, EC 6.3.2.4). Catalysed by D-alanine-D-alanine ligase: CPS94_05050.
- D-Alanine <=> O-D-Alanyl-poly(ribitol phosphate). ATP + D-Alanine + Poly(ribitol phosphate) <=> AMP + Diphosphate + O-D-Alanyl-poly(ribitol phosphate) (R02718, EC 6.1.1.13). Catalysed by D-alanine--poly(phosphoribitol) ligase subunit 1: dltA (CPS94_04385); D-alanine--poly(phosphoribitol) ligase subunit 2: dltC (CPS94_04375).
- L-Cysteine + [Enzyme]-cysteine <=> [Enzyme]-S-sulfanylcysteine. [Enzyme]-cysteine + L-Cysteine <=> [Enzyme]-S-sulfanylcysteine + L-Alanine (R07460, EC 2.8.1.7). Catalysed by cysteine desulfurase: CPS94_04800, CPS94_04980.
- Phosphoenolpyruvate <=> Pyruvate. Nucleoside triphosphate + Pyruvate <=> NDP + Phosphoenolpyruvate (R02320, EC 2.7.1.40). Catalysed by pyruvate kinase: pyk.
- 2-Oxoglutarate <=> Succinyl-CoA. 2-Oxoglutarate + CoA + NAD+ <=> Succinyl-CoA + CO2 + NADH + H+ (R08549, EC 1.2.1.105). Catalysed by dihydrolipoyl dehydrogenase: lpdA.
- D-Glutamate <=> D-Glutamine. D-Glutamine + H2O <=> D-Glutamate + Ammonia (R01579, EC 3.5.1.2). Catalysed by phosphoribosylformylglycinamidine synthase subunit PurQ / glutaminase: CPS94_02115.
- (S)-Malate <=> (S)-Lactate. (S)-Malate <=> (S)-Lactate + CO2 (R11074, EC 4.1.1.101). Catalysed by malolactic enzyme: CPS94_00975.
- GTP <=> Guanosine 3'-diphosphate 5'-triphosphate. ATP + GTP <=> AMP + Guanosine 3'-diphosphate 5'-triphosphate (R00429, EC 2.7.6.5). Catalysed by GTP diphosphokinase / guanosine-3',5'-bis(diphosphate) 3'-diphosphatase: CPS94_04045; GTP pyrophosphokinase: CPS94_01975.
- Guanosine 3'-diphosphate 5'-triphosphate <=> Guanosine 3',5'-bis(diphosphate). Guanosine 3'-diphosphate 5'-triphosphate + H2O <=> Guanosine 3',5'-bis(diphosphate) + Orthophosphate (R03409, EC 3.6.1.11, 3.6.1.40). Catalysed by exopolyphosphatase / guanosine-5'-triphosphate,3'-diphosphate pyrophosphatase: CPS94_00675.
- Guanosine 3',5'-bis(diphosphate) <=> GDP. Guanosine 3',5'-bis(diphosphate) + H2O <=> GDP + Diphosphate (R00336, EC 3.1.7.2). Catalysed by GTP diphosphokinase / guanosine-3',5'-bis(diphosphate) 3'-diphosphatase: CPS94_04045.
- GDP <=> GTP. GTP + Pyruvate <=> GDP + Phosphoenolpyruvate (R00430, EC 2.7.1.40). Catalysed by pyruvate kinase: pyk.
- Guanine <=> GMP. GMP + Diphosphate <=> Guanine + 5-Phospho-alpha-D-ribose 1-diphosphate (R01229, EC 2.4.2.22, 2.4.2.8). Catalysed by hypoxanthine phosphoribosyltransferase: hpt (CPS94_07120); xanthine phosphoribosyltransferase: CPS94_00995.
- Xanthine <=> Xanthosine 5'-phosphate. Xanthosine 5'-phosphate + Diphosphate <=> Xanthine + 5-Phospho-alpha-D-ribose 1-diphosphate (R02142, EC 2.4.2.22, 2.4.2.8). Catalysed by hypoxanthine phosphoribosyltransferase: hpt; xanthine phosphoribosyltransferase: CPS94_00995.
- Xanthosine <=> Xanthine. Xanthosine + Orthophosphate <=> Xanthine + alpha-D-Ribose 1-phosphate (R02297, EC 2.4.2.1). Catalysed by purine-nucleoside phosphorylase: deoD.
- dGTP <=> dGMP. dGTP + H2O <=> dGMP + Diphosphate (R01855, EC 3.6.1.-). Catalysed by XTP/dITP diphosphohydrolase: CPS94_05460.
- Deoxyguanosine <=> Guanine. Deoxyguanosine + Orthophosphate <=> Guanine + 2-Deoxy-D-ribose 1-phosphate (R01969, EC 2.4.2.1). Catalysed by purine-nucleoside phosphorylase: deoD.
- GTP <=> dGTP. GTP + Formate <=> dGTP + CO2 + H2O (R11633, EC 1.1.98.6). Catalysed by ribonucleoside-triphosphate reductase (formate): CPS94_01940.
- Dihydrofolate <=> Folate. Dihydrofolate + NAD+ <=> Folate + NADH + H+ (R02235, EC 1.5.1.3). Catalysed by dihydrofolate reductase: CPS94_03330.
- Folate <=> Tetrahydrofolate. Tetrahydrofolate + 2 NAD+ <=> Folate + 2 NADH + 2 H+ (R00937, EC 1.5.1.3). Catalysed by dihydrofolate reductase: CPS94_03330.
- Folinic acid <=> 5,10-Methenyltetrahydrofolate. ATP + Folinic acid + H+ <=> ADP + Orthophosphate + 5,10-Methenyltetrahydrofolate (R02301, EC 6.3.3.2). Catalysed by 5-formyltetrahydrofolate cyclo-ligase: CPS94_09365.
- Tetrahydrofolate <=> 10-Formyltetrahydrofolate. L-Methionyl-tRNA + 10-Formyltetrahydrofolate <=> Tetrahydrofolate + N-Formylmethionyl-tRNA (R03940, EC 2.1.2.9). Catalysed by methionyl-tRNA formyltransferase: CPS94_04270.
- Tetrahydrofolate <=> 5,10-Methenyltetrahydrofolate. 5'-Phosphoribosylglycinamide + 5,10-Methenyltetrahydrofolate + H2O <=> 5'-Phosphoribosyl-N-formylglycinamide + Tetrahydrofolate (R04326, EC 2.1.2.2). Catalysed by phosphoribosylglycinamide formyltransferase 1: CPS94_02135.
- Folate <=> Tetrahydrofolate. Tetrahydrofolate + 2 NADP+ <=> Folate + 2 NADPH + 2 H+ (R00940, EC 1.5.1.3). Catalysed by dihydrofolate reductase: CPS94_03330.
- Dihydrofolate <=> Folate. Dihydrofolate + NADP+ <=> Folate + NADPH + H+ (R02236, EC 1.5.1.3). Catalysed by dihydrofolate reductase: CPS94_03330.
- P1,P4-Bis(5'-adenosyl)tetraphosphate <=> ADP. P1,P4-Bis(5'-adenosyl)tetraphosphate + H2O <=> 2 ADP (R00125, EC 3.6.1.41). Catalysed by bis(5'-nucleosyl)-tetraphosphatase (symmetrical): CPS94_04490.
- Adenosine <=> Adenine. Adenosine + Orthophosphate <=> Adenine + alpha-D-Ribose 1-phosphate (R01561, EC 2.4.2.1). Catalysed by purine-nucleoside phosphorylase: deoD.
- AMP <=> Adenine. AMP + Diphosphate <=> Adenine + 5-Phospho-alpha-D-ribose 1-diphosphate (R00190, EC 2.4.2.7). Catalysed by adenine phosphoribosyltransferase: CPS94_04400.
- dATP <=> dADP. dATP + Pyruvate <=> dADP + Phosphoenolpyruvate (R01138, EC 2.7.1.40). Catalysed by pyruvate kinase: pyk.
- dADP <=> dAMP. ATP + dAMP <=> ADP + dADP (R01547, EC 2.7.4.3). Catalysed by adenylate kinase: CPS94_00010.
- Deoxyadenosine <=> Adenine. Deoxyadenosine + Orthophosphate <=> Adenine + 2-Deoxy-D-ribose 1-phosphate (R02557, EC 2.4.2.1). Catalysed by purine-nucleoside phosphorylase: deoD.
- ATP <=> dATP. ATP + Formate <=> dATP + CO2 + H2O (R11634, EC 1.1.98.6). Catalysed by ribonucleoside-triphosphate reductase (formate): CPS94_01940.
- L-Methionine <=> L-Methionine S-oxide. L-Methionine + Thioredoxin disulfide + H2O <=> L-Methionine S-oxide + Thioredoxin (R02025, EC 1.8.4.14). Catalysed by L-methionine (R)-S-oxide reductase: CPS94_04990.
- 1-(5'-Phosphoribosyl)-5-amino-4-imidazolecarboxamide <=> 5-Amino-4-imidazolecarboxyamide. 1-(5'-Phosphoribosyl)-5-amino-4-imidazolecarboxamide + Diphosphate <=> 5-Amino-4-imidazolecarboxyamide + 5-Phospho-alpha-D-ribose 1-diphosphate (R04378, EC 2.4.2.7). Catalysed by adenine phosphoribosyltransferase: CPS94_04400.
- Hypoxanthine <=> Deoxyinosine. Deoxyinosine + Orthophosphate <=> Hypoxanthine + 2-Deoxy-D-ribose 1-phosphate (R02748, EC 2.4.2.1). Catalysed by purine-nucleoside phosphorylase: deoD.
- IMP <=> Hypoxanthine. IMP + Diphosphate <=> Hypoxanthine + 5-Phospho-alpha-D-ribose 1-diphosphate (R01132, EC 2.4.2.8). Catalysed by hypoxanthine phosphoribosyltransferase: hpt.
- IMP <=> GMP. IMP + Ammonia + NADP+ <=> GMP + NADPH + H+ (R01134, EC 1.7.1.7). Catalysed by GMP reductase: CPS94_02015.
- Dimethylallyl diphosphate <=> tRNA containing 6-isopentenyladenosine. Dimethylallyl diphosphate + tRNA adenine <=> Diphosphate + tRNA containing 6-isopentenyladenosine (R01122, EC 2.5.1.75). Catalysed by tRNA dimethylallyltransferase: CPS94_04315.
- 2-Oxobutanoate <=> Propanoyl-CoA. 2-Oxobutanoate + CoA <=> Propanoyl-CoA + Formate (R06987, EC 2.3.1.54). Catalysed by formate C-acetyltransferase: pflB.
- D-Fructose <=> D-Fructose 6-phosphate. ATP + D-Fructose <=> ADP + D-Fructose 6-phosphate (R00760, EC 2.7.1.4). Catalysed by fructokinase: CPS94_09870.
- D-Fructose 1-phosphate <=> Glycerone phosphate. D-Fructose 1-phosphate <=> Glycerone phosphate + D-Glyceraldehyde (R02568, EC 4.1.2.13). Catalysed by fructose-bisphosphate aldolase, class II: fba.
- D-Fructose 1-phosphate <=> D-Fructose 1,6-bisphosphate. ATP + D-Fructose 1-phosphate <=> ADP + D-Fructose 1,6-bisphosphate (R13203, EC 2.7.1.56). Catalysed by 1-phosphofructokinase: pfkB (CPS94_09505).
- D-Mannose <=> D-Mannose 6-phosphate. Protein N(pi)-phospho-L-histidine + D-Mannose <=> Protein histidine + D-Mannose 6-phosphate (R02630, EC 2.7.1.191). Catalysed by mannose PTS system EIIA component: CPS94_07290, CPS94_08110; mannose PTS system EIIAB component: CPS94_08100, CPS94_08105.
- D-Fructose <=> D-Fructose 1-phosphate. Protein N(pi)-phospho-L-histidine + D-Fructose <=> Protein histidine + D-Fructose 1-phosphate (R03232, EC 2.7.1.202). Catalysed by fructose PTS system EIIBC or EIIC component: CPS94_09510.
- alpha-D-Glucose <=> beta-D-Glucose (R01602, EC 5.1.3.3). Catalysed by aldose 1-epimerase: CPS94_10730.
- beta-D-Glucose <=> beta-D-Glucose 6-phosphate. ATP + beta-D-Glucose <=> ADP + beta-D-Glucose 6-phosphate (R01600, EC 2.7.1.2). Catalysed by glucokinase: CPS94_04340.
- alpha-D-Glucose 6-phosphate <=> alpha-D-Glucose. Protein N(pi)-phospho-L-histidine + D-Glucose <=> Protein histidine + alpha-D-Glucose 6-phosphate (R02738, EC 2.7.1.199). Catalysed by glucose PTS system EIICB or EIICBA component: CPS94_07470.
- Uridine <=> Uracil. Uridine + H2O <=> Uracil + D-Ribose (R01080, EC 3.2.2.3, 3.2.2.8). Catalysed by pyrimidine-specific ribonucleoside hydrolase: CPS94_07550.
- Cytidine <=> Cytosine. Cytidine + H2O <=> Cytosine + D-Ribose (R02137, EC 3.2.2.8). Catalysed by pyrimidine-specific ribonucleoside hydrolase: CPS94_07550.
- Cytidine <=> Cytosine. Cytidine + Orthophosphate <=> Cytosine + alpha-D-Ribose 1-phosphate (R02296, EC 2.4.2.2). Catalysed by pyrimidine-nucleoside phosphorylase: deoA.
- CMP <=> Cytidine. ATP + Cytidine <=> ADP + CMP (R00513, EC 2.7.1.48). Catalysed by uridine kinase: CPS94_04095.
- CMP <=> Cytidine. UTP + Cytidine <=> UDP + CMP (R00516). Catalysed by uridine kinase: CPS94_04095.
- CMP <=> Cytidine. GTP + Cytidine <=> GDP + CMP (R00517, EC 2.7.1.48). Catalysed by uridine kinase: CPS94_04095.
- CMP <=> Cytidine. dATP + Cytidine <=> dADP + CMP (R01548). Catalysed by uridine kinase: CPS94_04095.
- CMP <=> Cytidine. dGTP + Cytidine <=> dGDP + CMP (R02091). Catalysed by uridine kinase: CPS94_04095.
- CMP <=> Cytidine. dCTP + Cytidine <=> dCDP + CMP (R02371). Catalysed by uridine kinase: CPS94_04095.
- CMP <=> Cytidine. dUTP + Cytidine <=> dUDP + CMP (R02372). Catalysed by uridine kinase: CPS94_04095.
- CDP <=> CMP. ATP + CMP <=> ADP + CDP (R00512, EC 2.7.4.25). Catalysed by CMP/dCMP kinase: CPS94_03860.
- dUDP <=> dUMP. ATP + dUMP <=> ADP + dUDP (R02098, EC 2.7.4.9). Catalysed by dTMP kinase: CPS94_01370.
- dUMP <=> dCMP. dCMP + H2O <=> dUMP + Ammonia (R01663, EC 3.5.4.12). Catalysed by dCMP deaminase: CPS94_04680.
- dUTP <=> UTP. UTP + Formate <=> dUTP + CO2 + H2O (R11635, EC 1.1.98.6). Catalysed by ribonucleoside-triphosphate reductase (formate): CPS94_01940.
- CTP <=> dCTP. CTP + Formate <=> dCTP + CO2 + H2O (R11636, EC 1.1.98.6). Catalysed by ribonucleoside-triphosphate reductase (formate): CPS94_01940.
